1359155.3 (emmamglass/Bacterial_Pathogens_GENRE_Database): Nitrogen metabolism
Organism: Anaplasma phagocytophilum str. ApWI1
6 reactions and 8 genes.
The model file names no subsystems; reactions are grouped by the subsystem or pathway that their identifiers have in BiGG, VMH, KEGG or MetaCyc, so a group may be only a fragment of its pathway.
The model names genes by KEGG entries, such as aph:APH_0249. These are probably homologs, not this organism's own genes.

1. ATP:carbamate phosphotransferase, EC 2.7.2.2
   Carbamate + ATP <-> ADP + Carbamoylphosphate  (cytosol)
   Genes: aph:APH_0249 or aph:APH_0381 or haxi:HAALTHF_04080n

2. ammonia:ferricytochrome-c oxidoreductase, EC 1.7.2.2
   2 H2O + NH3 + 6 Cytochrome c3+ <-> 7 H+ + Nitrite + 6 Cytochrome c2+  (cytosol)
   Genes: asu:Asuc_0708 or prag:EKN56_20175

3. ammonium-hydroxide:NADP+ oxidoreductase, EC 1.7.1.4
   Nitrite + 3 NADH + 4 H+ -> NH4OH + H2O + 3 NAD  (cytosol)
   Genes: aprs:BI364_15200

4. ethylnitronate:oxygen 2-oxidoreductase (nitrite-forming), EC 1.13.12.16
   Ethylnitronate + FMNH2 + O2 + H+ <-> FMN + Acetaldehyde + H2O + Nitrite  (cytosol)
   Genes: aph:APH_0103

5. Ammonia:ferredoxin oxidoreductase, EC 1.7.7.1
   2 H2O + NH3 + 6 Oxidizedferredoxin <-> 7 H+ + Nitrite + 6 Reducedferredoxin  (cytosol)

6. Nitrous-Oxide:Ferricytochrome-C Oxidoreductase, EC 1.7.2.5
   2 NO + AH2 <-> Nitrous oxide + H2O + A  (cytosol)
   Genes: sagq:EP23_02985